Metabolic pathways - Sulfurovum lithotrophicum (part 2 of 5)
KEGG pathway slh01100
Organism: Sulfurovum lithotrophicum (Prokaryotes > Bacteria > Campylobacterota > Sulfurovum)
Genes are placed on KEGG's reference pathway by orthology. The organism may not use every step.

PreQ1 biosynthesis, GTP => 7-Aminomethyl-7-deazaguanine (module M00988, complete in this genome):
8) 7-Cyano-7-carbaguanine <=> 7-Aminomethyl-7-carbaguanine. 7-Aminomethyl-7-carbaguanine + 2 NADP+ <=> 7-Cyano-7-carbaguanine + 2 NADPH + 2 H+ (R07605, EC 1.7.1.13). Catalysed by 7-cyano-7-deazaguanine reductase: YH65_01250.

Shikimate pathway, phosphoenolpyruvate + erythrose-4P => chorismate (module M00022, complete in this genome):
1) Phosphoenolpyruvate + D-Erythrose 4-phosphate <=> 2-Dehydro-3-deoxy-D-arabino-heptonate 7-phosphate. Phosphoenolpyruvate + D-Erythrose 4-phosphate + H2O <=> 2-Dehydro-3-deoxy-D-arabino-heptonate 7-phosphate + Orthophosphate (R01826, EC 2.5.1.54). Catalysed by 3-deoxy-7-phosphoheptulonate synthase: YH65_08890.
2) 2-Dehydro-3-deoxy-D-arabino-heptonate 7-phosphate <=> 3-Dehydroquinate. 2-Dehydro-3-deoxy-D-arabino-heptonate 7-phosphate <=> 3-Dehydroquinate + Orthophosphate (R03083, EC 4.2.3.4). Catalysed by 3-dehydroquinate synthase: YH65_05445.
3) 3-Dehydroquinate <=> 3-Dehydroshikimate. 3-Dehydroquinate <=> 3-Dehydroshikimate + H2O (R03084, EC 4.2.1.10). Catalysed by 3-dehydroquinate dehydratase II: YH65_03980.
4) 3-Dehydroshikimate <=> Shikimate. Shikimate + NADP+ <=> 3-Dehydroshikimate + NADPH + H+ (R02413, EC 1.1.1.25). Catalysed by shikimate dehydrogenase: YH65_08875.
5) Shikimate <=> Shikimate 3-phosphate. ATP + Shikimate <=> ADP + Shikimate 3-phosphate (R02412, EC 2.7.1.71). Catalysed by shikimate kinase: YH65_01375.
6) Shikimate 3-phosphate <=> 5-O-(1-Carboxyvinyl)-3-phosphoshikimate. Phosphoenolpyruvate + Shikimate 3-phosphate <=> Orthophosphate + 5-O-(1-Carboxyvinyl)-3-phosphoshikimate (R03460, EC 2.5.1.19). Catalysed by 3-phosphoshikimate 1-carboxyvinyltransferase: YH65_08385.
7) 5-O-(1-Carboxyvinyl)-3-phosphoshikimate <=> Chorismate. 5-O-(1-Carboxyvinyl)-3-phosphoshikimate <=> Chorismate + Orthophosphate (R01714, EC 4.2.3.5). Catalysed by chorismate synthase: YH65_00315.

UDP-MurNAc biosynthesis, Fru-6P => UDP-MurNAc (module M00995, complete in this genome):
1) D-Fructose 6-phosphate <=> D-Glucosamine 6-phosphate. L-Glutamine + D-Fructose 6-phosphate <=> L-Glutamate + D-Glucosamine 6-phosphate (R00768, EC 2.6.1.16). Catalysed by glutamine---fructose-6-phosphate transaminase (isomerizing): YH65_08465.
2) D-Glucosamine 6-phosphate <=> alpha-D-Glucosamine 1-phosphate. alpha-D-Glucosamine 1-phosphate <=> D-Glucosamine 6-phosphate (R02060, EC 5.4.2.10). Catalysed by phosphoglucosamine mutase: glmM (YH65_10345).
3) alpha-D-Glucosamine 1-phosphate <=> N-Acetyl-alpha-D-glucosamine 1-phosphate. Acetyl-CoA + alpha-D-Glucosamine 1-phosphate <=> CoA + N-Acetyl-alpha-D-glucosamine 1-phosphate (R05332, EC 2.3.1.157). Catalysed by bifunctional UDP-N-acetylglucosamine pyrophosphorylase / glucosamine-1-phosphate N-acetyltransferase: glmU (YH65_02900).
4) N-Acetyl-alpha-D-glucosamine 1-phosphate <=> UDP-N-acetyl-alpha-D-glucosamine. UTP + N-Acetyl-alpha-D-glucosamine 1-phosphate <=> Diphosphate + UDP-N-acetyl-alpha-D-glucosamine (R00416, EC 2.7.7.23). Catalysed by bifunctional UDP-N-acetylglucosamine pyrophosphorylase / glucosamine-1-phosphate N-acetyltransferase: glmU.
5) UDP-N-acetyl-alpha-D-glucosamine <=> UDP-N-acetyl-3-(1-carboxyvinyl)-D-glucosamine. Phosphoenolpyruvate + UDP-N-acetyl-alpha-D-glucosamine <=> UDP-N-acetyl-3-(1-carboxyvinyl)-D-glucosamine + Orthophosphate (R00660, EC 2.5.1.7). Catalysed by UDP-N-acetylglucosamine 1-carboxyvinyltransferase: YH65_05765.
6) UDP-N-acetyl-3-(1-carboxyvinyl)-D-glucosamine <=> UDP-N-acetylmuramate. UDP-N-acetylmuramate + NAD+ <=> UDP-N-acetyl-3-(1-carboxyvinyl)-D-glucosamine + NADH + H+ (R03191, EC 1.3.1.98). Catalysed by UDP-N-acetylmuramate dehydrogenase: murB (YH65_10270). Alternatively: UDP-N-acetylmuramate + NADP+ <=> UDP-N-acetyl-3-(1-carboxyvinyl)-D-glucosamine + NADPH + H+ (R03192, EC 1.3.1.98). Catalysed by UDP-N-acetylmuramate dehydrogenase: murB.

Tryptophan biosynthesis, chorismate => tryptophan (module M00023, complete in this genome):
1) Chorismate <=> Anthranilate. Chorismate + Ammonia <=> Anthranilate + Pyruvate + H2O (R00985, EC 4.1.3.27). Catalysed by anthranilate synthase component I: YH65_08870; anthranilate synthase component II: YH65_08450. Alternatively: Chorismate + L-Glutamine <=> Anthranilate + Pyruvate + L-Glutamate (R00986, EC 4.1.3.27). Catalysed by anthranilate synthase component I: YH65_08870; anthranilate synthase component II: YH65_08450.
2) Anthranilate <=> N-(5-Phospho-D-ribosyl)anthranilate. N-(5-Phospho-D-ribosyl)anthranilate + Diphosphate <=> Anthranilate + 5-Phospho-alpha-D-ribose 1-diphosphate (R01073, EC 2.4.2.18). Catalysed by anthranilate phosphoribosyltransferase: YH65_07275.
3) N-(5-Phospho-D-ribosyl)anthranilate <=> 1-(2-Carboxyphenylamino)-1-deoxy-D-ribulose 5-phosphate (R03509, EC 5.3.1.24). Catalysed by phosphoribosylanthranilate isomerase: YH65_00870.
4) 1-(2-Carboxyphenylamino)-1-deoxy-D-ribulose 5-phosphate <=> Indoleglycerol phosphate. 1-(2-Carboxyphenylamino)-1-deoxy-D-ribulose 5-phosphate <=> Indoleglycerol phosphate + CO2 + H2O (R03508, EC 4.1.1.48). Catalysed by indole-3-glycerol phosphate synthase: YH65_03485.
5) Indoleglycerol phosphate <=> L-Tryptophan. L-Serine + Indoleglycerol phosphate <=> L-Tryptophan + D-Glyceraldehyde 3-phosphate + H2O (R02722, EC 4.2.1.20). Catalysed by tryptophan synthase alpha chain: YH65_01710; tryptophan synthase beta chain: YH65_02990, YH65_05015.

Threonine biosynthesis, aspartate => homoserine => threonine (module M00018, complete in this genome):
1) L-Aspartate <=> 4-Phospho-L-aspartate. Reaction R00480 (YH65_08940), as in step 1 of module M00016.
2) 4-Phospho-L-aspartate <=> L-Aspartate 4-semialdehyde. Reaction R02291 (YH65_03755), as in step 2 of module M00016.
3) L-Aspartate 4-semialdehyde <=> L-Homoserine. L-Homoserine + NAD+ <=> L-Aspartate 4-semialdehyde + NADH + H+ (R01773, EC 1.1.1.3). Catalysed by homoserine dehydrogenase: YH65_09920. Alternatively: L-Homoserine + NADP+ <=> L-Aspartate 4-semialdehyde + NADPH + H+ (R01775, EC 1.1.1.3). Catalysed by homoserine dehydrogenase: YH65_09920.
4) L-Homoserine <=> O-Phospho-L-homoserine. ATP + L-Homoserine <=> ADP + O-Phospho-L-homoserine (R01771, EC 2.7.1.39). Catalysed by homoserine kinase: YH65_02130; homoserine kinase type II: YH65_07345.
5) O-Phospho-L-homoserine <=> L-Threonine. O-Phospho-L-homoserine + H2O <=> L-Threonine + Orthophosphate (R01466, EC 4.2.3.1). Catalysed by threonine synthase: YH65_03705.

Denitrification, nitrate => nitrogen (module M00529, complete in this genome):
1) Nitrate <=> Nitrite. Nitrite + Acceptor + H2O <=> Nitrate + Reduced acceptor (R00798, EC 1.7.99.-). Catalysed by nitrate reductase (cytochrome): YH65_09565; nitrate reductase (cytochrome), electron transfer subunit: YH65_09550.
* Alternative to step 1: Nitrate <=> Nitrite. 2 Ferrocytochrome + Nitrate <=> 2 Ferricytochrome + Nitrite + H2O (R03071, EC 1.9.6.1). Catalysed by nitrate reductase (cytochrome): YH65_09565.
2) Nitrite <=> Nitric oxide. Nitric oxide + H2O + Ferricytochrome c <=> Nitrite + Ferrocytochrome c + H+ (R00783, EC 1.7.2.1). Catalysed by nitrite reductase (NO-forming) / hydroxylamine reductase: YH65_09800. Alternatively: Nitric oxide + H2O + Oxidized azurin <=> Nitrite + Reduced azurin + H+ (R00785, EC 1.7.2.1). Catalysed by nitrite reductase (NO-forming) / hydroxylamine reductase: YH65_09800.
3) Nitric oxide <=> Nitrous oxide. 2 Nitric oxide + 2 Ferrocytochrome c + 2 H+ <=> Nitrous oxide + 2 Ferricytochrome c + H2O (R00294, EC 1.7.2.5). Catalysed by nitric oxide reductase subunit C: YH65_09810; nitric oxide reductase subunit B: YH65_09805.
4) Nitrous oxide <=> Nitrogen. Nitrogen + 2 Ferricytochrome c + H2O <=> Nitrous oxide + 2 Ferrocytochrome c + 2 H+ (R02804, EC 1.7.2.4). Catalysed by nitrous-oxide reductase: YH65_00725.

Ornithine biosynthesis, glutamate => ornithine (module M00028, complete in this genome):
1) L-Glutamate <=> N-Acetyl-L-glutamate. Acetyl-CoA + L-Glutamate <=> CoA + N-Acetyl-L-glutamate (R00259, EC 2.3.1.1). Catalysed by amino-acid N-acetyltransferase: YH65_04705; glutamate N-acetyltransferase / amino-acid N-acetyltransferase: YH65_00850.
2) N-Acetyl-L-glutamate <=> N-Acetyl-L-glutamate 5-phosphate. ATP + N-Acetyl-L-glutamate <=> ADP + N-Acetyl-L-glutamate 5-phosphate (R02649, EC 2.7.2.8). Catalysed by acetylglutamate kinase: YH65_03685.
3) N-Acetyl-L-glutamate 5-phosphate <=> N-Acetyl-L-glutamate 5-semialdehyde. N-Acetyl-L-glutamate 5-semialdehyde + Orthophosphate + NADP+ <=> N-Acetyl-L-glutamate 5-phosphate + NADPH + H+ (R03443, EC 1.2.1.38). Catalysed by N-acetyl-gamma-glutamyl-phosphate reductase: YH65_06530.
4) N-Acetyl-L-glutamate 5-semialdehyde <=> N-Acetylornithine. N-Acetylornithine + 2-Oxoglutarate <=> N-Acetyl-L-glutamate 5-semialdehyde + L-Glutamate (R02283, EC 2.6.1.11). Catalysed by acetylornithine/N-succinyldiaminopimelate aminotransferase: YH65_08110.
5) N-Acetylornithine <=> L-Ornithine. N-Acetylornithine + L-Glutamate <=> L-Ornithine + N-Acetyl-L-glutamate (R02282, EC 2.3.1.35). Catalysed by glutamate N-acetyltransferase / amino-acid N-acetyltransferase: YH65_00850.

Guanine ribonucleotide biosynthesis, IMP => GDP,GTP (module M00050, complete in this genome):
1) IMP <=> Xanthosine 5'-phosphate. IMP + NAD+ + H2O <=> Xanthosine 5'-phosphate + NADH + H+ (R01130, EC 1.1.1.205). Catalysed by IMP dehydrogenase: YH65_03115.
2) Xanthosine 5'-phosphate <=> GMP. ATP + Xanthosine 5'-phosphate + Ammonia <=> AMP + Diphosphate + GMP (R01230, EC 6.3.5.2). Catalysed by GMP synthase (glutamine-hydrolysing): guaA (YH65_02580). Alternatively: ATP + Xanthosine 5'-phosphate + L-Glutamine + H2O <=> AMP + Diphosphate + GMP + L-Glutamate (R01231, EC 6.3.5.2). Catalysed by GMP synthase (glutamine-hydrolysing): guaA.
3) GMP <=> GDP. ATP + GMP <=> ADP + GDP (R00332, EC 2.7.4.8). Catalysed by guanylate kinase: YH65_00560.
4) GDP <=> GTP. ATP + GDP <=> ADP + GTP (R00330, EC 2.7.4.6). Catalysed by nucleoside-diphosphate kinase: YH65_01915.

Pyrimidine ribonucleotide biosynthesis, UMP => UDP/UTP,CDP/CTP (module M00052, complete in this genome):
1) UMP <=> UDP. ATP + UMP <=> ADP + UDP (R00158, EC 2.7.4.22). Catalysed by uridylate kinase: YH65_03360.
2) UDP <=> UTP. ATP + UDP <=> ADP + UTP (R00156, EC 2.7.4.6). Catalysed by nucleoside-diphosphate kinase: YH65_01915.
3) UTP <=> CTP. ATP + UTP + Ammonia <=> ADP + Orthophosphate + CTP (R00571, EC 6.3.4.2). Catalysed by CTP synthase: YH65_00015. Alternatively: ATP + UTP + L-Glutamine + H2O <=> ADP + Orthophosphate + CTP + L-Glutamate (R00573, EC 6.3.4.2). Catalysed by CTP synthase: YH65_00015.
4) CTP <=> CDP. ATP + CDP <=> ADP + CTP (R00570, EC 2.7.4.6). Catalysed by nucleoside-diphosphate kinase: YH65_01915.

ADP-LDmanHep biosynthesis, sedoheptulose-7P => ADP-LDmanHep (module M00064, complete in this genome):
1) Sedoheptulose 7-phosphate <=> D-glycero-beta-D-manno-Heptose 7-phosphate (R05645, EC 5.3.1.28). Catalysed by D-sedoheptulose 7-phosphate isomerase: YH65_02265.
2) D-glycero-beta-D-manno-Heptose 7-phosphate <=> D-glycero-beta-D-manno-Heptose 1,7-bisphosphate. ATP + D-glycero-beta-D-manno-Heptose 7-phosphate <=> ADP + D-glycero-beta-D-manno-Heptose 1,7-bisphosphate (R05646, EC 2.7.1.167). Catalysed by D-beta-D-heptose 7-phosphate kinase / D-beta-D-heptose 1-phosphate adenosyltransferase: YH65_02275.
3) D-glycero-beta-D-manno-Heptose 1,7-bisphosphate <=> D-glycero-beta-D-manno-Heptose 1-phosphate. D-glycero-beta-D-manno-Heptose 1,7-bisphosphate + H2O <=> D-glycero-beta-D-manno-Heptose 1-phosphate + Orthophosphate (R05647, EC 3.1.3.82). Catalysed by D-glycero-D-manno-heptose 1,7-bisphosphate phosphatase: YH65_02285.
4) D-glycero-beta-D-manno-Heptose 1-phosphate <=> ADP-D-glycero-beta-D-manno-heptose. ATP + D-glycero-beta-D-manno-Heptose 1-phosphate <=> Diphosphate + ADP-D-glycero-beta-D-manno-heptose (R05644, EC 2.7.7.70). Catalysed by D-beta-D-heptose 7-phosphate kinase / D-beta-D-heptose 1-phosphate adenosyltransferase: YH65_02275.
5) ADP-D-glycero-beta-D-manno-heptose <=> ADP-L-glycero-beta-D-manno-heptose (R05176, EC 5.1.3.20). Catalysed by ADP-L-glycero-D-manno-heptose 6-epimerase: YH65_02280.

NAD biosynthesis, aspartate => quinolinate => NAD (module M00115, complete in this genome):
1) L-Aspartate <=> Iminoaspartate. L-Aspartate + Oxygen <=> Iminoaspartate + Hydrogen peroxide (R00481, EC 1.4.3.16). Catalysed by L-aspartate oxidase: YH65_02570.
2) Iminoaspartate <=> Quinolinate. Quinolinate + 2 H2O + Orthophosphate <=> Iminoaspartate + Glycerone phosphate (R04292, EC 2.5.1.72). Catalysed by quinolinate synthase: YH65_02100.
3) Quinolinate <=> Nicotinate D-ribonucleotide. Nicotinate D-ribonucleotide + Diphosphate + CO2 <=> Quinolinate + 5-Phospho-alpha-D-ribose 1-diphosphate (R03348, EC 2.4.2.19). Catalysed by nicotinate-nucleotide pyrophosphorylase (carboxylating): YH65_02105.
4) Nicotinate D-ribonucleotide <=> Deamino-NAD+. ATP + Nicotinate D-ribonucleotide <=> Diphosphate + Deamino-NAD+ (R03005, EC 2.7.7.18). Catalysed by nicotinate-nucleotide adenylyltransferase: YH65_00585.
5) Deamino-NAD+ <=> NAD+. ATP + Deamino-NAD+ + L-Glutamine + H2O <=> AMP + Diphosphate + NAD+ + L-Glutamate (R00257, EC 6.3.5.1). Catalysed by NAD+ synthase (glutamine-hydrolysing): YH65_05105.

Pentose phosphate pathway, non-oxidative phase, fructose-6P => ribose-5P (module M00007, complete in this genome):
1) D-Fructose 6-phosphate + D-Glyceraldehyde 3-phosphate <=> D-Erythrose 4-phosphate + D-Xylulose 5-phosphate (R01067, EC 2.2.1.1). Catalysed by transketolase: YH65_01395.
2) D-Erythrose 4-phosphate + D-Fructose 6-phosphate <=> Sedoheptulose 7-phosphate + D-Glyceraldehyde 3-phosphate. Sedoheptulose 7-phosphate + D-Glyceraldehyde 3-phosphate <=> D-Erythrose 4-phosphate + D-Fructose 6-phosphate (R08575, EC 2.2.1.2). Catalysed by transaldolase: YH65_01855.
3) Sedoheptulose 7-phosphate + D-Glyceraldehyde 3-phosphate <=> D-Ribose 5-phosphate + D-Xylulose 5-phosphate (R01641, EC 2.2.1.1). Catalysed by transketolase: YH65_01395.
4) D-Xylulose 5-phosphate <=> D-Ribulose 5-phosphate. D-Ribulose 5-phosphate <=> D-Xylulose 5-phosphate (R01529, EC 5.1.3.1). Catalysed by ribulose-phosphate 3-epimerase: YH65_00865.
5) D-Ribulose 5-phosphate <=> D-Ribose 5-phosphate. D-Ribose 5-phosphate <=> D-Ribulose 5-phosphate (R01056, EC 5.3.1.6). Catalysed by ribose 5-phosphate isomerase B: YH65_05050.

Coenzyme A biosynthesis, pantothenate => CoA (module M00120, complete in this genome):
1) Pantothenate <=> D-4'-Phosphopantothenate. ATP + Pantothenate <=> ADP + D-4'-Phosphopantothenate (R03018, EC 2.7.1.33). Catalysed by type III pantothenate kinase: YH65_09100.
2) D-4'-Phosphopantothenate <=> (R)-4'-Phosphopantothenoyl-L-cysteine. CTP + D-4'-Phosphopantothenate + L-Cysteine <=> CMP + Diphosphate + (R)-4'-Phosphopantothenoyl-L-cysteine (R04231, EC 6.3.2.5). Catalysed by phosphopantothenoylcysteine decarboxylase / phosphopantothenate---cysteine ligase: YH65_02895.
3) (R)-4'-Phosphopantothenoyl-L-cysteine <=> Pantetheine 4'-phosphate. (R)-4'-Phosphopantothenoyl-L-cysteine <=> Pantetheine 4'-phosphate + CO2 (R03269, EC 4.1.1.36). Catalysed by phosphopantothenoylcysteine decarboxylase / phosphopantothenate---cysteine ligase: YH65_02895.
4) Pantetheine 4'-phosphate <=> Dephospho-CoA. ATP + Pantetheine 4'-phosphate <=> Diphosphate + Dephospho-CoA (R03035, EC 2.7.7.3). Catalysed by pantetheine-phosphate adenylyltransferase: YH65_06910.
5) Dephospho-CoA <=> CoA. ATP + Dephospho-CoA <=> ADP + CoA (R00130, EC 2.7.1.24). Catalysed by dephospho-CoA kinase: YH65_10960.

Biotin biosynthesis, pimeloyl-ACP/CoA => biotin (module M00123, complete in this genome):
1) Pimeloyl-[acyl-carrier protein] <=> 8-Amino-7-oxononanoate. Pimeloyl-[acyl-carrier protein] + L-Alanine <=> 8-Amino-7-oxononanoate + Acyl-carrier protein + CO2 (R10124, EC 2.3.1.47). Catalysed by 8-amino-7-oxononanoate synthase: YH65_09415.
2) New starting compound: Pimeloyl-CoA <=> 8-Amino-7-oxononanoate. Pimeloyl-CoA + L-Alanine <=> 8-Amino-7-oxononanoate + CoA + CO2 (R03210, EC 2.3.1.47). Catalysed by 8-amino-7-oxononanoate synthase: YH65_09415.
3) 8-Amino-7-oxononanoate <=> 7,8-Diaminononanoate. S-Adenosyl-L-methionine + 8-Amino-7-oxononanoate <=> S-Adenosyl-4-methylthio-2-oxobutanoate + 7,8-Diaminononanoate (R03231, EC 2.6.1.62). Catalysed by adenosylmethionine---8-amino-7-oxononanoate aminotransferase: YH65_07975.
4) 7,8-Diaminononanoate <=> Dethiobiotin. ATP + 7,8-Diaminononanoate + CO2 <=> ADP + Orthophosphate + Dethiobiotin (R03182, EC 6.3.3.3). Catalysed by dethiobiotin synthetase: YH65_01835.
5) Dethiobiotin <=> Biotin. Dethiobiotin + Sulfur donor + 2 S-Adenosyl-L-methionine + 2 e- + 2 H+ <=> Biotin + 2 L-Methionine + 2 5'-Deoxyadenosine (R01078, EC 2.8.1.6). Catalysed by biotin synthase: YH65_00965.

Molybdenum cofactor biosynthesis, GTP => molybdenum cofactor (module M00880, complete in this genome):
1) GTP <=> (8S)-3',8-Cyclo-7,8-dihydroguanosine 5'-triphosphate. GTP + S-Adenosyl-L-methionine + Reduced acceptor <=> (8S)-3',8-Cyclo-7,8-dihydroguanosine 5'-triphosphate + 5'-Deoxyadenosine + L-Methionine + Acceptor (R09394, EC 4.1.99.22). Catalysed by GTP 3',8-cyclase: YH65_10000.
2) (8S)-3',8-Cyclo-7,8-dihydroguanosine 5'-triphosphate <=> Precursor Z. (8S)-3',8-Cyclo-7,8-dihydroguanosine 5'-triphosphate + H2O <=> Precursor Z + Diphosphate (R11372, EC 4.6.1.17). Catalysed by cyclic pyranopterin monophosphate synthase: YH65_10320.
3) Precursor Z <=> Molybdopterin. Precursor Z + 2 Thiocarboxy-[sulfur-carrier protein] <=> Molybdopterin + 2 Sulfur-carrier protein (R09395, EC 2.8.1.12). Catalysed by molybdopterin synthase catalytic subunit: YH65_01085.
4) Molybdopterin <=> Adenylated molybdopterin. ATP + Molybdopterin <=> Diphosphate + Adenylated molybdopterin (R09726, EC 2.7.7.75). Catalysed by molybdopterin adenylyltransferase: YH65_05675.
5) Adenylated molybdopterin <=> Molybdoenzyme molybdenum cofactor. Adenylated molybdopterin + Molybdate <=> Molybdoenzyme molybdenum cofactor + AMP + H2O (R09735, EC 2.10.1.1). Catalysed by molybdopterin molybdotransferase: YH65_01090, YH65_09960.

Menaquinone biosynthesis, modified futalosine pathway (module M00931, complete in this genome):
1) Chorismate <=> 3-[(1-Carboxyvinyl)oxy]benzoate. Chorismate <=> 3-[(1-Carboxyvinyl)oxy]benzoate + H2O (R10666, EC 4.2.1.151). Catalysed by chorismate dehydratase: YH65_01075.
2) 3-[(1-Carboxyvinyl)oxy]benzoate <=> 6-Amino-6-deoxyfutalosine. S-Adenosyl-L-methionine + 3-[(1-Carboxyvinyl)oxy]benzoate + H2O <=> 6-Amino-6-deoxyfutalosine + L-Methionine + HCO3- (R10667, EC 2.5.1.120). Catalysed by aminodeoxyfutalosine synthase: YH65_08455.
3) 6-Amino-6-deoxyfutalosine <=> Dehypoxanthine futalosine. 6-Amino-6-deoxyfutalosine + H2O <=> Dehypoxanthine futalosine + Adenine (R10668, EC 3.2.2.30). Catalysed by adenosylhomocysteine/aminodeoxyfutalosine nucleosidase: YH65_03305.
4) Dehypoxanthine futalosine <=> Cyclic dehypoxanthine futalosine. Dehypoxanthine futalosine + S-Adenosyl-L-methionine <=> Cyclic dehypoxanthine futalosine + 5'-Deoxyadenosine + L-Methionine (R08588, EC 1.21.98.1). Catalysed by cyclic dehypoxanthinyl futalosine synthase: YH65_02485.
5) Cyclic dehypoxanthine futalosine <=> 1,4-Dihydroxy-6-naphthoate. Cyclic dehypoxanthine futalosine <=> 1,4-Dihydroxy-6-naphthoate + Glycerone (R08589, EC 4.1.99.29). Catalysed by 5,8-dihydroxy-2-naphthoate synthase: YH65_10265.

Adenine ribonucleotide biosynthesis, IMP => ADP,ATP (module M00049, complete in this genome):
1) IMP <=> N6-(1,2-Dicarboxyethyl)-AMP. GTP + IMP + L-Aspartate <=> GDP + Orthophosphate + N6-(1,2-Dicarboxyethyl)-AMP (R01135, EC 6.3.4.4). Catalysed by adenylosuccinate synthase: YH65_10185.
2) N6-(1,2-Dicarboxyethyl)-AMP <=> AMP. N6-(1,2-Dicarboxyethyl)-AMP <=> Fumarate + AMP (R01083, EC 4.3.2.2). Catalysed by adenylosuccinate lyase: YH65_10880.
3) AMP <=> ADP. ATP + AMP <=> 2 ADP (R00127, EC 2.7.4.3). Catalysed by adenylate kinase: YH65_04205, YH65_09155.
4) ADP <=> ATP. ATP + NDP <=> ADP + Nucleoside triphosphate (R00331, EC 2.7.4.6). Catalysed by nucleoside-diphosphate kinase: YH65_01915.

CMP-KDO biosynthesis, ribulose-5P => CMP-KDO (module M00063, complete in this genome):
1) D-Ribulose 5-phosphate <=> D-Arabinose 5-phosphate. D-Arabinose 5-phosphate <=> D-Ribulose 5-phosphate (R01530, EC 5.3.1.13). Catalysed by arabinose-5-phosphate isomerase: YH65_10845.
2) D-Arabinose 5-phosphate <=> 3-Deoxy-D-manno-octulosonate 8-phosphate. 3-Deoxy-D-manno-octulosonate 8-phosphate + Orthophosphate <=> Phosphoenolpyruvate + D-Arabinose 5-phosphate + H2O (R03254, EC 2.5.1.55). Catalysed by 2-dehydro-3-deoxyphosphooctonate aldolase (KDO 8-P synthase): YH65_02470.
3) 3-Deoxy-D-manno-octulosonate 8-phosphate <=> 3-Deoxy-D-manno-octulosonate. 3-Deoxy-D-manno-octulosonate 8-phosphate + H2O <=> 3-Deoxy-D-manno-octulosonate + Orthophosphate (R03350, EC 3.1.3.45). Catalysed by 3-deoxy-D-manno-octulosonate 8-phosphate phosphatase (KDO 8-P phosphatase): YH65_04685.
4) 3-Deoxy-D-manno-octulosonate <=> CMP-3-deoxy-D-manno-octulosonate. CTP + 3-Deoxy-D-manno-octulosonate <=> Diphosphate + CMP-3-deoxy-D-manno-octulosonate (R03351, EC 2.7.7.38). Catalysed by 3-deoxy-manno-octulosonate cytidylyltransferase (CMP-KDO synthetase): YH65_03610.

Formaldehyde assimilation, ribulose monophosphate pathway (module M00345, complete in this genome):
1) D-Ribulose 5-phosphate + Formaldehyde <=> D-arabino-Hex-3-ulose 6-phosphate (R05338, EC 4.1.2.43). Catalysed by 3-hexulose-6-phosphate synthase: YH65_04865.
2) D-arabino-Hex-3-ulose 6-phosphate <=> D-Fructose 6-phosphate (R05339, EC 5.3.1.27). Catalysed by 6-phospho-3-hexuloisomerase: YH65_04860.
3) D-Fructose 6-phosphate <=> D-Fructose 1,6-bisphosphate. ATP + D-Fructose 6-phosphate <=> ADP + D-Fructose 1,6-bisphosphate (R00756, EC 2.7.1.11). Catalysed by 6-phosphofructokinase 1: YH65_05315.
4) D-Fructose 1,6-bisphosphate <=> D-Glyceraldehyde 3-phosphate. Reaction R01068 (YH65_03040, YH65_05870), as in step 7 of module M00003.

Leucine biosynthesis, 2-oxoisovalerate => 2-oxoisocaproate (module M00432, complete in this genome):
1) 3-Methyl-2-oxobutanoic acid + Acetyl-CoA <=> alpha-Isopropylmalate. alpha-Isopropylmalate + CoA <=> Acetyl-CoA + 3-Methyl-2-oxobutanoic acid + H2O (R01213, EC 2.3.3.13). Catalysed by 2-isopropylmalate synthase: YH65_02200.
2) alpha-Isopropylmalate => (2R,3S)-3-Isopropylmalate. alpha-Isopropylmalate <=> 2-Isopropylmaleate + H2O (R03968, EC 4.2.1.33). Catalysed by 3-isopropylmalate/(R)-2-methylmalate dehydratase large subunit: YH65_01290; 3-isopropylmalate/(R)-2-methylmalate dehydratase small subunit: YH65_03435. Then: (2R,3S)-3-Isopropylmalate <=> 2-Isopropylmaleate + H2O (R04001, EC 4.2.1.33). Catalysed by 3-isopropylmalate/(R)-2-methylmalate dehydratase large subunit: YH65_01290; 3-isopropylmalate/(R)-2-methylmalate dehydratase small subunit: YH65_03435.
3) (2R,3S)-3-Isopropylmalate <=> 4-Methyl-2-oxopentanoate. (2R,3S)-3-Isopropylmalate + NAD+ <=> (2S)-2-Isopropyl-3-oxosuccinate + NADH + H+ (R04426, EC 1.1.1.85). Catalysed by 3-isopropylmalate dehydrogenase: YH65_03440. Then: 4-Methyl-2-oxopentanoate + CO2 <=> (2S)-2-Isopropyl-3-oxosuccinate (R01652). Non-enzymatic.

Pyruvate oxidation, pyruvate => acetyl-CoA (module M00307, complete in this genome):
1) Pyruvate + Thiamin diphosphate => 2-(alpha-Hydroxyethyl)thiamine diphosphate. Pyruvate + Thiamin diphosphate <=> 2-(alpha-Hydroxyethyl)thiamine diphosphate + CO2 (R00014, EC 1.2.4.1, 2.2.1.6). Catalysed by pyruvate dehydrogenase E1 component subunit alpha: YH65_06785; pyruvate dehydrogenase E1 component subunit beta: YH65_06775; acetolactate synthase I/II/III large subunit: YH65_02955; acetolactate synthase I/III small subunit: YH65_02960.
2) 2-(alpha-Hydroxyethyl)thiamine diphosphate + Enzyme N6-(lipoyl)lysine <=> [Dihydrolipoyllysine-residue acetyltransferase] S-acetyldihydrolipoyllysine + Thiamin diphosphate (R03270, EC 1.2.4.1). Catalysed by pyruvate dehydrogenase E1 component subunit alpha: YH65_06785; pyruvate dehydrogenase E1 component subunit beta: YH65_06775.
3) [Dihydrolipoyllysine-residue acetyltransferase] S-acetyldihydrolipoyllysine => Acetyl-CoA + Enzyme N6-(dihydrolipoyl)lysine. Acetyl-CoA + Enzyme N6-(dihydrolipoyl)lysine <=> CoA + [Dihydrolipoyllysine-residue acetyltransferase] S-acetyldihydrolipoyllysine (R02569, EC 2.3.1.12). Catalysed by pyruvate dehydrogenase E2 component (dihydrolipoyllysine-residue acetyltransferase): YH65_05860, YH65_06795.
* Alternative to steps 1-3: Pyruvate <=> Acetyl-CoA. Pyruvate + CoA + NAD+ <=> Acetyl-CoA + CO2 + NADH + H+ (R00209, EC 1.2.1.104). Catalysed by pyruvate dehydrogenase E1 component subunit alpha: YH65_06785; pyruvate dehydrogenase E1 component subunit beta: YH65_06775; dihydrolipoyl dehydrogenase: YH65_05855; pyruvate dehydrogenase E2 component (dihydrolipoyllysine-residue acetyltransferase): YH65_05860, YH65_06795. Alternatively: 2 Reduced ferredoxin + Acetyl-CoA + CO2 + 2 H+ <=> 2 Oxidized ferredoxin + Pyruvate + CoA (R01196, EC 1.2.7.1, 1.2.7.11). Catalysed by pyruvate ferredoxin oxidoreductase alpha subunit: YH65_10060; pyruvate ferredoxin oxidoreductase beta subunit: YH65_10055; pyruvate ferredoxin oxidoreductase delta subunit: porD (YH65_10065); pyruvate ferredoxin oxidoreductase gamma subunit: porC (YH65_10070); 2-oxoglutarate/2-oxoacid ferredoxin oxidoreductase subunit alpha: YH65_08250; 2-oxoglutarate/2-oxoacid ferredoxin oxidoreductase subunit beta: YH65_08245. Alternatively: Pyruvate + CoA + Oxidized flavodoxin <=> Acetyl-CoA + CO2 + Reduced flavodoxin (R10866, EC 1.2.8.1). Catalysed by pyruvate synthase (flavodoxin) subunit A: YH65_10060; pyruvate synthase (flavodoxin) subunit B: YH65_10055; pyruvate synthase (flavodoxin) subunit C: porC; pyruvate synthase (flavodoxin) subunit D: porD.
4) Enzyme N6-(dihydrolipoyl)lysine <=> Enzyme N6-(lipoyl)lysine. Reaction R07618 (YH65_05855), as in step 6 of module M00009.

dTDP-L-Rha biosynthesis, Glc-1P => dTDP-L-Rha (module M00793, complete in this genome):
1) D-Glucose 1-phosphate <=> dTDP-glucose. dTTP + D-Glucose 1-phosphate <=> Diphosphate + dTDP-glucose (R02328, EC 2.7.7.24). Catalysed by glucose-1-phosphate thymidylyltransferase: YH65_01475.
2) dTDP-glucose <=> dTDP-4-oxo-6-deoxy-D-glucose. dTDP-glucose <=> dTDP-4-oxo-6-deoxy-D-glucose + H2O (R06513, EC 4.2.1.46). Catalysed by dTDP-glucose 4,6-dehydratase: YH65_01490.
3) dTDP-4-oxo-6-deoxy-D-glucose <=> dTDP-4-dehydro-beta-L-rhamnose (R06514, EC 5.1.3.13). Catalysed by dTDP-4-dehydrorhamnose 3,5-epimerase: YH65_01480.
4) dTDP-4-dehydro-beta-L-rhamnose <=> dTDP-L-rhamnose. dTDP-L-rhamnose + NADP+ <=> dTDP-4-dehydro-beta-L-rhamnose + NADPH + H+ (R02777, EC 1.1.1.133). Catalysed by dTDP-4-dehydrorhamnose reductase: YH65_01485.

Proline biosynthesis, glutamate => proline (module M00015, complete in this genome):
1) L-Glutamate <=> L-Glutamyl 5-phosphate. ATP + L-Glutamate <=> ADP + L-Glutamyl 5-phosphate (R00239, EC 2.7.2.11). Catalysed by glutamate 5-kinase: YH65_03175.
2) L-Glutamyl 5-phosphate <=> L-Glutamate 5-semialdehyde. L-Glutamate 5-semialdehyde + Orthophosphate + NADP+ <=> L-Glutamyl 5-phosphate + NADPH + H+ (R03313, EC 1.2.1.41). Catalysed by glutamate-5-semialdehyde dehydrogenase: proA (YH65_03280).
3) L-Glutamate 5-semialdehyde <=> (S)-1-Pyrroline-5-carboxylate. L-Glutamate 5-semialdehyde <=> (S)-1-Pyrroline-5-carboxylate + H2O (R03314). Non-enzymatic.
4) (S)-1-Pyrroline-5-carboxylate <=> L-Proline. L-Proline + NADP+ <=> (S)-1-Pyrroline-5-carboxylate + NADPH + H+ (R01251, EC 1.5.1.2). Catalysed by pyrroline-5-carboxylate reductase: YH65_03275.

Phosphatidylethanolamine (PE) biosynthesis, PA => PS => PE (module M00093, complete in this genome):
1) Phosphatidate <=> CDP-diacylglycerol. CTP + Phosphatidate <=> Diphosphate + CDP-diacylglycerol (R01799, EC 2.7.7.41). Catalysed by phosphatidate cytidylyltransferase: YH65_01280.
2) CDP-diacylglycerol <=> Phosphatidylserine. CDP-diacylglycerol + L-Serine <=> CMP + Phosphatidylserine (R01800, EC 2.7.8.8). Catalysed by CDP-diacylglycerol---serine O-phosphatidyltransferase: YH65_00520, YH65_02205.
3) Phosphatidylserine <=> Phosphatidylethanolamine. Phosphatidylserine <=> Phosphatidylethanolamine + CO2 (R02055, EC 4.1.1.65). Catalysed by phosphatidylserine decarboxylase: YH65_04805.

Arginine biosynthesis, ornithine => arginine (module M00844, complete in this genome):
1) Carbamoyl phosphate + L-Ornithine <=> L-Citrulline. Carbamoyl phosphate + L-Ornithine <=> Orthophosphate + L-Citrulline (R01398, EC 2.1.3.3). Catalysed by ornithine carbamoyltransferase: YH65_01750.
2) L-Citrulline + L-Aspartate <=> N-(L-Arginino)succinate. ATP + L-Citrulline + L-Aspartate <=> AMP + Diphosphate + N-(L-Arginino)succinate (R01954, EC 6.3.4.5). Catalysed by argininosuccinate synthase: YH65_03535.
3) N-(L-Arginino)succinate <=> L-Arginine + Fumarate. N-(L-Arginino)succinate <=> Fumarate + L-Arginine (R01086, EC 4.3.2.1). Catalysed by argininosuccinate lyase: YH65_08410.

Cysteine biosynthesis, serine => cysteine (module M00021, complete in this genome):
1) L-Serine <=> O-Acetyl-L-serine. L-Serine + Acetyl-CoA <=> O-Acetyl-L-serine + CoA (R00586, EC 2.3.1.30). Catalysed by serine O-acetyltransferase: YH65_06950.
2) O-Acetyl-L-serine + Hydrogen sulfide <=> L-Cysteine. O-Acetyl-L-serine + Hydrogen sulfide <=> L-Cysteine + Acetate (R00897, EC 2.5.1.47). Catalysed by cysteine synthase: YH65_09235.

Phosphate acetyltransferase-acetate kinase pathway, acetyl-CoA => acetate (module M00579, complete in this genome):
1) Acetyl-CoA <=> Acetyl phosphate. Acetyl-CoA + Orthophosphate <=> CoA + Acetyl phosphate (R00230, EC 2.3.1.8). Catalysed by phosphate acetyltransferase: YH65_02065.
2) Acetyl phosphate <=> Acetate. ATP + Acetate <=> ADP + Acetyl phosphate (R00315, EC 2.7.2.1). Catalysed by acetate kinase: YH65_02060.

GDP-L-Fuc biosynthesis, GDP-Man => GDP-L-Fuc (module M01016, complete in this genome):
1) GDP-mannose <=> GDP-4-dehydro-6-deoxy-D-mannose. GDP-mannose <=> GDP-4-dehydro-6-deoxy-D-mannose + H2O (R00888, EC 4.2.1.47). Catalysed by GDPmannose 4,6-dehydratase: YH65_02380, YH65_07120.
2) GDP-4-dehydro-6-deoxy-D-mannose <=> GDP-L-fucose. GDP-L-fucose + NADP+ <=> GDP-4-dehydro-6-deoxy-D-mannose + NADPH + H+ (R05692, EC 1.1.1.271). Catalysed by GDP-L-fucose synthase: YH65_02375, YH65_07115.

Reductive citrate cycle (Arnon-Buchanan cycle) (module M00173, partly present):
1) Acetyl-CoA <=> Pyruvate. Reaction R01196 (YH65_10060, YH65_10055, porD, porC, YH65_08250, YH65_08245), as in the alternative to steps 1-3 of module M00307. Alternatively: Reaction R10866 (YH65_10060, YH65_10055, porC, porD), as in the alternative to steps 1-3 of module M00307.
2) Pyruvate <=> Phosphoenolpyruvate. ATP + Pyruvate + H2O <=> AMP + Phosphoenolpyruvate + Orthophosphate (R00199, EC 2.7.9.2). Catalysed by pyruvate, water dikinase: YH65_05885.
3) Phosphoenolpyruvate <=> Oxaloacetate. Reaction R00345. No gene is listed for this step.
* Alternative to steps 2-3: Pyruvate <=> Oxaloacetate. ATP + Pyruvate + HCO3- <=> ADP + Orthophosphate + Oxaloacetate (R00344, EC 6.4.1.1). Catalysed by pyruvate carboxylase subunit B: YH65_06485.
4) Oxaloacetate <=> (S)-Malate. Reaction R00342 (YH65_08285, YH65_08290), as in step 10 of module M00009.
5) (S)-Malate <=> Fumarate. Reaction R01082 (YH65_08280, YH65_08275, fumC), as in step 9 of module M00009.
6) Fumarate <=> Succinate. Reaction R02164 (YH65_09145, YH65_05815, YH65_05820, YH65_05825, frdB, YH65_09150), as in step 8 of module M00009.
7) Succinate <=> Succinyl-CoA. Reaction R00405 (YH65_08260, sucC), as in step 7 of module M00009.
8) Succinyl-CoA <=> 2-Oxoglutarate. Reaction R01197 (YH65_08250, YH65_08245, oorD, oorC), as in the alternative to steps 4-5 of module M00009.
9) 2-Oxoglutarate <=> Isocitrate. Reaction R00267 (YH65_08295), as in step 3 of module M00009.
10) Isocitrate <=> cis-Aconitate. Reaction R01900 (YH65_04080), as in step 2 of module M00009.
11) cis-Aconitate <=> Citrate. Reaction R01325 (YH65_04080), as in step 2 of module M00009.
12) Citrate <=> (3S)-Citryl-CoA. Reaction R01322. No gene is listed for this step.
13) (3S)-Citryl-CoA <=> Oxaloacetate + Acetyl-CoA. Reaction R00354. No gene is listed for this step.
* Alternative to steps 12-13: Citrate <=> Acetyl-CoA. ATP + Citrate + CoA <=> ADP + Orthophosphate + Acetyl-CoA + Oxaloacetate (R00352, EC 2.3.3.8). Catalysed by ATP-citrate lyase alpha-subunit: YH65_08435; ATP-citrate lyase beta-subunit: YH65_08440.

De novo purine biosynthesis, PRPP + glutamine => IMP (module M00048, partly present):
1) 5-Phospho-alpha-D-ribose 1-diphosphate + L-Glutamine <=> 5-Phosphoribosylamine. 5-Phosphoribosylamine + Diphosphate + L-Glutamate <=> L-Glutamine + 5-Phospho-alpha-D-ribose 1-diphosphate + H2O (R01072, EC 2.4.2.14). Catalysed by amidophosphoribosyltransferase: YH65_09850.
2) 5-Phosphoribosylamine <=> 5'-Phosphoribosylglycinamide. ATP + 5-Phosphoribosylamine + Glycine <=> ADP + Orthophosphate + 5'-Phosphoribosylglycinamide (R04144, EC 6.3.4.13). Catalysed by phosphoribosylamine---glycine ligase: YH65_02645.
3) 5'-Phosphoribosylglycinamide <=> 5'-Phosphoribosyl-N-formylglycinamide. 10-Formyltetrahydrofolate + 5'-Phosphoribosylglycinamide <=> Tetrahydrofolate + 5'-Phosphoribosyl-N-formylglycinamide (R04325, EC 2.1.2.2). Catalysed by phosphoribosylglycinamide formyltransferase 1: YH65_01350. Alternatively: Formate + ATP + 5'-Phosphoribosylglycinamide <=> ADP + Orthophosphate + 5'-Phosphoribosyl-N-formylglycinamide (R06974, EC 6.3.1.21). Catalysed by phosphoribosylglycinamide formyltransferase 2: purT (YH65_01330).
4) 5'-Phosphoribosyl-N-formylglycinamide <=> 2-(Formamido)-N1-(5'-phosphoribosyl)acetamidine. ATP + 5'-Phosphoribosyl-N-formylglycinamide + L-Glutamine + H2O <=> ADP + Orthophosphate + 2-(Formamido)-N1-(5'-phosphoribosyl)acetamidine + L-Glutamate (R04463, EC 6.3.5.3). Catalysed by phosphoribosylformylglycinamidine synthase subunit PurS: YH65_05365; phosphoribosylformylglycinamidine synthase subunit PurQ / glutaminase: YH65_05360; phosphoribosylformylglycinamidine synthase subunit PurL: YH65_07165.
5) 2-(Formamido)-N1-(5'-phosphoribosyl)acetamidine <=> Aminoimidazole ribotide. ATP + 2-(Formamido)-N1-(5'-phosphoribosyl)acetamidine <=> ADP + Orthophosphate + Aminoimidazole ribotide (R04208, EC 6.3.3.1). Catalysed by phosphoribosylformylglycinamidine cyclo-ligase: YH65_10760.
6) Aminoimidazole ribotide <=> 5-Carboxyamino-1-(5-phospho-D-ribosyl)imidazole. Reaction R07404. No gene is listed for this step.
7) 5-Carboxyamino-1-(5-phospho-D-ribosyl)imidazole <=> 1-(5-Phospho-D-ribosyl)-5-amino-4-imidazolecarboxylate (R07405, EC 5.4.99.18). Catalysed by 5-(carboxyamino)imidazole ribonucleotide mutase: YH65_09385.
8) 1-(5-Phospho-D-ribosyl)-5-amino-4-imidazolecarboxylate <=> 1-(5'-Phosphoribosyl)-5-amino-4-(N-succinocarboxamide)-imidazole. ATP + 1-(5-Phospho-D-ribosyl)-5-amino-4-imidazolecarboxylate + L-Aspartate <=> ADP + Orthophosphate + 1-(5'-Phosphoribosyl)-5-amino-4-(N-succinocarboxamide)-imidazole (R04591, EC 6.3.2.6). Catalysed by phosphoribosylaminoimidazole-succinocarboxamide synthase: YH65_05370.
9) 1-(5'-Phosphoribosyl)-5-amino-4-(N-succinocarboxamide)-imidazole <=> 1-(5'-Phosphoribosyl)-5-amino-4-imidazolecarboxamide. 1-(5'-Phosphoribosyl)-5-amino-4-(N-succinocarboxamide)-imidazole <=> Fumarate + 1-(5'-Phosphoribosyl)-5-amino-4-imidazolecarboxamide (R04559, EC 4.3.2.2). Catalysed by adenylosuccinate lyase: YH65_10880.
